L-homocysteine biosynthesis in an organism or community that the file does not name
Subsystem of SGB_006 (petemeng/metagenomics-best-practices), a genome-scale metabolic model of an organism or community that the file does not name. It holds 3 reactions and 5 genes.

1. O-acetyl-L-homoserine:methanethiol 3-amino-3-carboxypropyltransferase (rxn00453_c0), EC 2.5.1.49
   MTTL + O-Acetyl-L-homoserine => H+ + L-Methionine + Acetate  (cytosol)
   Genes: SGB_006__k141_43602_2 or SGB_006__k141_55943_1 or SGB_006__k141_57235_3
   KEGG R00651; MetaNetX MNXR95634

2. O-acetyl-L-homoserine:hydrogen sulfide S-(3-amino-3-carboxypropyl)transferase (rxn00952_c0), EC 2.5.1.49
   O-Acetyl-L-homoserine + H2S => Acetate + Homocysteine  (cytosol)
   Genes: SGB_006__k141_43602_2 or SGB_006__k141_55943_1 or SGB_006__k141_57235_3
   KEGG R01287; MetaNetX MNXR95631

3. O3-acetyl-L-serine:thiosulfate 2-amino-2-carboxyethyltransferase (reducing, L-cysteine-forming) (rxn05733_c0), EC 2.5.1.47
   H2S2O3 + O-Acetyl-L-serine + trdrd => H+ + Acetate + L-Cysteine + Sulfite + trdox  (cytosol)
   Genes: SGB_006__k141_19411_4 or SGB_006__k141_21056_3 or SGB_006__k141_43602_2 or SGB_006__k141_55943_1 or SGB_006__k141_57235_3
   KEGG R04859; MetaNetX MNXR95636